D-Glutamine and D-glutamate metabolism in Pseudomonas japonica
Subsystem of 256466.0 (lanl/friendlyNets), a genome-scale metabolic model of Pseudomonas japonica. It holds 3 reactions and 3 genes.
The model file names no subsystems; reactions are grouped by the subsystem or pathway that their identifiers have in BiGG, VMH, KEGG or MetaCyc, so a group may be only a fragment of its pathway.

- ATP + L-Alanine + UDP-MurNAc → UDP-N-acetylmuramoyl-L-alanine + ADP + Phosphate + H+ in the cytosol. UDP-N-acetylmuramate:L-alanine ligase (ADP-forming) (EC 6.3.2.8), encoded by SNR89861.1.
- D-Glutamate + ATP + UDP-N-acetylmuramoyl-L-alanine → ADP + Phosphate + H+ + UDP-N-acetylmuramoyl-L-alanyl-D-glutamate in the cytosol. UDP-N-acetylmuramoyl-L-alanine:D-glutamate ligase(ADP-forming) (EC 6.3.2.9), encoded by SNR89813.1.
- L-Glutamate ⇌ D-Glutamate in the cytosol. glutamate racemase (EC 5.1.1.3), encoded by SNT10645.1.

Genes: SNR89861.1, SNR89813.1, SNT10645.1